allOutput (diCenzo-GC/S_meliloti_pSymA_swapping): Amino sugar and nucleotide sugar metabolism
Organism: an organism or community that the file does not name
16 reactions and 25 genes.
The model file names no subsystems; reactions are grouped by the subsystem or pathway that their identifiers have in BiGG, VMH, KEGG or MetaCyc, so a group may be only a fragment of its pathway.

- UDP-L-arabinose <=> UDP-xylose in the cytosol. UDP-L-arabinose 4-epimerase (EC 5.1.3.5), encoded by Annotated_BL225C.CDS.12932.
- ATP + GLUM <=> ADP + D-Glucosamine phosphate in the cytosol. ATP:D-glucosamine phosphotransferase (EC 2.7.1.1, 2.7.1.8), encoded by Annotated_BL225C.CDS.10441.
- H2O + D-Glucosamine phosphate => NH3 + D-fructose-6-phosphate in the cytosol. D-Glucosamine-6-phosphate ketol-isomerase(deaminating) (EC 3.5.99.6), encoded by Annotated_BL225C.CDS.12666 or Annotated_BL225C.CDS.10443.
- H2O + N-Acetyl-D-glucosamine 6-phosphate <=> Acetate + D-Glucosamine phosphate in the cytosol. N-Acetyl-D-glucosamine-6-phosphate amidohydrolase (EC 3.5.1.25), encoded by Annotated_BL225C.CDS.10444.
- D-Glucosamine1-phosphate <=> D-Glucosamine phosphate in the cytosol. D-Glucosamine 1-phosphate 1,6-phosphomutase (EC 5.4.2.10), encoded by Annotated_BL225C.CDS.12721 or Annotated_BL225C.CDS.9698.
- UDP-glucose + Sulfite <=> H2O + UDP-6-sulfoquinovose in the cytosol. UDP-6-sulfo-6-deoxyglucose sulfohydrolase (EC 3.13.1.1), encoded by Annotated_BL225C.CDS.9709.
- H2O + Chitobiose => 2 N-Acetyl-D-glucosamine in the cytosol. Hexosaminidase (EC 3.2.1.52), encoded by Annotated_BL225C.CDS.12564.
- ATP + N-Acetyl-D-glucosamine <=> ADP + N-Acetyl-D-glucosamine 6-phosphate in the cytosol. ATP:N-acetyl-D-glucosamine 6-phosphotransferase (EC 2.7.1.59), encoded by Annotated_BL225C.CDS.10441.
- Neu5Ac <=> Pyruvate + N-Acetyl-D-mannosamine in the cytosol. N-Acetylneuraminate pyruvate-lyase (EC 2.7.1.59, 4.1.3.3, 4.2.1.66), encoded by Annotated_BL225C.CDS.13081.
- ATP + N-Acetyl-D-mannosamine <=> ADP + N-Acetylmannosamine 6-phosphate in the cytosol. ATP:N-acyl-D-mannosamine 6-phosphotransferase (EC 2.7.1.60), encoded by Annotated_BL225C.CDS.10446.
- CDP-glucose => H2O + CDP-4-dehydro-6-deoxy-D-glucose in the cytosol. CDPglucose 4,6-hydro-lyase (EC 4.2.1.45), encoded by Annotated_BL225C.CDS.13687.
- NADP + UDP-MurNAc <=> NADPH + H+ + UDP-N-acetylglucosamine enolpyruvate in the cytosol. UDP-N-acetylmuramate:NADP+ oxidoreductase (EC 1.1.1.158, 1.3.1.98), encoded by Annotated_BL225C.CDS.9128.
- Acetyl-CoA + D-Glucosamine1-phosphate => CoA + H+ + N-Acetyl-D-glucosamine1-phosphate in the cytosol. Acetyl-CoA:D-glucosamine-1-phosphate N-acetyltransferase (EC 2.3.1.157), encoded by Annotated_BL225C.CDS.8543 and Annotated_BL225C.CDS.8543.
- UTP + N-Acetyl-D-glucosamine1-phosphate <=> PPi + UDP-N-acetylglucosamine in the cytosol. UTP:N-acetyl-alpha-D-glucosamine-1-phosphate uridylyltransferase (EC 2.7.7.23), encoded by Annotated_BL225C.CDS.8543 and Annotated_BL225C.CDS.8543.
- UDP-N-acetylglucosamine <=> UDP-N-acetyl-D-galactosamine in the cytosol. UDP-N-acetyl-D-glucosamine 4-epimerase (EC 5.1.3.2, 5.1.3.7), encoded by (Annotated_BL225C.CDS.12333 or Annotated_BL225C.CDS.7323 or Annotated_BL225C.CDS.11360 or Annotated_BL225C.CDS.8106 or Annotated_BL225C.CDS.10349 or Annotated_BL225C.CDS.10590 or Annotated_BL225C.CDS.12932 or Annotated_BL225C.CDS.12740 or Annotated_BL225C.CDS.12656 or Annotated_BL225C.CDS.9711) or (Annotated_BL225C.CDS.10655).
- Phosphoenolpyruvate + UDP-N-acetylglucosamine => H+ + Phosphate + UDP-N-acetylglucosamine enolpyruvate in the cytosol. Phosphoenolpyruvate:UDP-N-acetyl-D-glucosamine (EC 2.5.1.7), encoded by Annotated_BL225C.CDS.7358.

Genes: Annotated_BL225C.CDS.10441, Annotated_BL225C.CDS.12932, Annotated_BL225C.CDS.10446, Annotated_BL225C.CDS.9709, Annotated_BL225C.CDS.12564, Annotated_BL225C.CDS.8543, Annotated_BL225C.CDS.12333, Annotated_BL225C.CDS.7323, Annotated_BL225C.CDS.11360, Annotated_BL225C.CDS.8106, Annotated_BL225C.CDS.10349, Annotated_BL225C.CDS.10590, Annotated_BL225C.CDS.12740, Annotated_BL225C.CDS.12656, Annotated_BL225C.CDS.9711, Annotated_BL225C.CDS.10655, Annotated_BL225C.CDS.7358, Annotated_BL225C.CDS.12666, Annotated_BL225C.CDS.10443, Annotated_BL225C.CDS.13081, Annotated_BL225C.CDS.10444, Annotated_BL225C.CDS.12721, Annotated_BL225C.CDS.9698, Annotated_BL225C.CDS.13687, Annotated_BL225C.CDS.9128